Tetrahydrobiopterin metabolism in Streptococcus agalactiae GB00002
Subsystem of AGORA2 Streptococcus agalactiae GB00002, a genome-scale metabolic model of Streptococcus agalactiae GB00002, version 2.01. It holds 4 reactions and 3 genes.

- GTP + H2O -> 7,8-dihydroneopterin 3-triphosphate(4-) + Formate + H+ in the cytosol. GTP Cyclohydrolase I (EC 3.5.4.16), encoded by 1154891.3.1229_1.peg. Rhea 17476; KEGG R00424; MetaNetX MNXR100453.
- 4a-hydroxytetrahydrobiopterin -> 6,7-dihydrobiopterin + H2O in the cytosol. Tetrahydrobiopterin-4A-Carbinolamine Dehydratase, encoded by WP_000403403.1. MetaNetX MNXR104802.
- 6,7-dihydrobiopterin + H+ + NADH -> NAD+ + 5,6,7,8-tetrahydrobiopterin in the cytosol. 6, 7-Dihydropteridine Reductase (EC 1.5.1.34), encoded by SAG0300_RS110405. MetaNetX MNXR97436.
- 6,7-dihydrobiopterin + H+ + NADPH -> NADP+ + 5,6,7,8-tetrahydrobiopterin in the cytosol. NADPH:6, 7-Dihydropteridine Oxidoreductase Ec:1.5.1.34, encoded by SAG0300_RS110405. MetaNetX MNXR105334.